Cardiolipin Biosynthesis CL(15:0/i-15:0/18:0/i-18:0) (SMP0300928)

Organism: Mus musculus
Category: Metabolite Pathway / Metabolic

Description
Cardiolipin (CL) is an important component of the inner mitochondrial membrane where it constitutes about 20% of the total lipid composition. It is essential for the optimal function of numerous enzymes that are involved in mitochondrial energy metabolism (Wikipedia). Cardiolipin biosynthesis occurs mainly in the mitochondria, but there also exists an alternative synthesis route for CDP-diacylglycerol that takes place in the endoplasmic reticulum. This second route may supplement this pathway. All membrane-localized enzymes are coloured dark green in the image. First, dihydroxyacetone phosphate (or glycerone phosphate) from glycolysis is used by the cytosolic enzyme glycerol-3-phosphate dehydrogenase [NAD(+)] to synthesize sn-glycerol 3-phosphate. Second, the mitochondrial outer membrane enzyme glycerol-3-phosphate acyltransferase esterifies an acyl-group to the sn-1 position of sn-glycerol 3-phosphate to form 1-acyl-sn-glycerol 3-phosphate (lysophosphatidic acid or LPA). Third, the enzyme 1-acyl-sn-glycerol-3-phosphate acyltransferase converts LPA into phosphatidic acid (PA or 1,2-diacyl-sn-glycerol 3-phosphate) by esterifying an acyl-group to the sn-2 position of the glycerol backbone. PA is then transferred to the inner mitochondrial membrane to continue cardiolipin synthesis. Fourth, magnesium-dependent phosphatidate cytidylyltransferase catalyzes the conversion of PA into CDP-diacylglycerol. Fifth, CDP-diacylglycerol--glycerol-3-phosphate 3-phosphatidyltransferase synthesizes phosphatidylglycerophosphate (PGP). Sixth, phosphatidylglycerophosphatase and protein-tyrosine phosphatase dephosphorylates PGP to form phosphatidylglycerol (PG). Last, cardiolipin synthase catalyzes the synthesis of cardiolipin by transferring a phosphatidyl group from a second CDP-diacylglycerol to PG. It requires a divalent metal cation cofactor.

References
PMID 3027100, PMID 3755721, PMID 3015943, PMID 1721057, PMID 16682971, PMID 16141072